Entner-Doudoroff pathway I in Parabacteroides distasonis ATCC 8503
Subsystem of Generated by homology with MetaCyc database (JunGeng/Microbiota-D3), a genome-scale metabolic model of Parabacteroides distasonis ATCC 8503. It holds 6 reactions and 7 genes.

1. 2,3-bisphosphoglycerate-dependent phosphoglycerate mutase (RXN-15513), EC 5.4.2.11
   2-phospho-D-glycerate ⇌ 3-phospho-D-glycerate  (system)
   Genes: WP_005857811.1

2. phosphoglycerate kinase;3-phosphoglycerate kinase (PHOSGLYPHOS-RXN), EC 2.7.2.3
   ATP + 3-phospho-D-glycerate ⇌ ADP + 3-phospho-D-glyceroyl-phosphate  (system)
   Genes: FQN59_RS00810
   Rhea 14804; KEGG R01512

3. glyceraldehyde-3-phosphate dehydrogenase;NAD-dependent glyceraldehyde-3-phosphate dehydrogenase;NAD+-dependent glyceraldehyde-3-phosphate dehydrogenase;glyceraldehyde 3-phosphate dehydrogenase (GAPOXNPHOSPHN-RXN), EC 1.2.1.12
   D-glyceraldehyde 3-phosphate + NAD+ + phosphate ⇌ 3-phospho-D-glyceroyl-phosphate + NADH + H+  (system)
   Genes: gap
   Rhea 10303; KEGG R01061

4. glucose-6-phosphate dehydrogenase;glucose-6-phosphate 1-dehydrogenase;NADP+-dependent glucose-6-phosphate dehydrogenase (GLU6PDEHYDROG-RXN), EC 1.1.1.49
   D-glucose-6-phosphate + NADP+ → 6-phospho D-glucono-1,5-lactone + NADPH + H+  (system)
   Genes: WP_011966109.1
   Rhea 15842; KEGG R02736

5. enolase;phosphoglycerate enolase;phosphopyruvate hydratase (2PGADEHYDRAT-RXN), EC 4.2.1.11
   2-phospho-D-glycerate ⇌ phosphoenolpyruvate + H2O  (system)
   Genes: WP_005854019.1 or eno
   Rhea 10167; KEGG R00658

6. pyruvate kinase (PEPDEPHOS-RXN), EC 2.7.1.40
   ADP + phosphoenolpyruvate + H+ → ATP + pyruvate  (system)
   Genes: pyk
   Rhea 18157; KEGG R00200